Beta oxidation of even-chain fatty acids (mitochondrial) in Homo sapiens (part 1 of 2)
Subsystem of ecModel_batch (SysBioChalmers/EnzymeConstrained_humanModels), a genome-scale metabolic model of Homo sapiens. It holds 311 reactions and 12 genes.

1. (arm) (arm_HMR_3107)
   docosanoyl-CoA + FAD -> pmet_HMR_3107  (mitochondria)
   Genes: ACADVL or ACADM or ACAD9

2. (No1) (HMR_3107No1)
   6.825e-06 prot_P49748 [extracellular] + pmet_HMR_3107 [mitochondria] -> (2E)-docosenoyl-CoA [mitochondria] + FADH2 [mitochondria]
   Genes: ACADVL

3. (No1) (HMR_3108No1)
   (2E)-docosenoyl-CoA [mitochondria] + H2O [mitochondria] + 4.9017e-08 prot_P30084 [extracellular] + 4.9017e-08 prot_P40939 [extracellular] + 4.9017e-08 prot_Q08426 [extracellular] -> 3-hydroxydocosanoyl-CoA [mitochondria]
   Genes: HADHA and EHHADH and ECHS1

4. (No1) (HMR_3109No1)
   3-hydroxydocosanoyl-CoA [mitochondria] + NAD+ [mitochondria] + 1.5288e-07 prot_P40939 [extracellular] + 1.5288e-07 prot_Q16836 [extracellular] + 1.5288e-07 prot_Q99714 [extracellular] -> 3-oxodocosanoyl-CoA [mitochondria] + H+ [mitochondria] + NADH [mitochondria]
   Genes: HSD17B10 and HADHA and HADH

5. (No1) (HMR_3110No1)
   3-oxodocosanoyl-CoA [mitochondria] + CoA [mitochondria] + 1.8769e-05 prot_P40939 [extracellular] + 1.8769e-05 prot_P42765 [extracellular] + 1.8769e-05 prot_P55084 [extracellular] -> acetyl-CoA [mitochondria] + eicosanoyl-CoA [mitochondria]
   Genes: HADHA and HADHB and ACAA2

6. (arm) (arm_HMR_3111)
   eicosanoyl-CoA + FAD -> pmet_HMR_3111  (mitochondria)
   Genes: ACADVL or ACADM or ACAD9

7. (No1) (HMR_3111No1)
   6.825e-06 prot_P49748 [extracellular] + pmet_HMR_3111 [mitochondria] -> (2E)-eicosenoyl-CoA [mitochondria] + FADH2 [mitochondria]
   Genes: ACADVL

8. (No1) (HMR_3112No1)
   (2E)-eicosenoyl-CoA [mitochondria] + H2O [mitochondria] + 4.9017e-08 prot_P30084 [extracellular] + 4.9017e-08 prot_P40939 [extracellular] + 4.9017e-08 prot_Q08426 [extracellular] -> 3-hydroxyeicosanoyl-CoA [mitochondria]
   Genes: HADHA and EHHADH and ECHS1

9. (No1) (HMR_3113No1)
   3-hydroxyeicosanoyl-CoA [mitochondria] + NAD+ [mitochondria] + 1.5288e-07 prot_P40939 [extracellular] + 1.5288e-07 prot_Q16836 [extracellular] + 1.5288e-07 prot_Q99714 [extracellular] -> 3-oxoeicosanoyl-CoA [mitochondria] + H+ [mitochondria] + NADH [mitochondria]
   Genes: HSD17B10 and HADHA and HADH

10. (No1) (HMR_3114No1)
   3-oxoeicosanoyl-CoA [mitochondria] + CoA [mitochondria] + 1.8769e-05 prot_P40939 [extracellular] + 1.8769e-05 prot_P42765 [extracellular] + 1.8769e-05 prot_P55084 [extracellular] -> acetyl-CoA [mitochondria] + stearoyl-CoA [mitochondria]
   Genes: HADHA and HADHB and ACAA2

11. (arm) (arm_HMR_3115)
   FAD + stearoyl-CoA -> pmet_HMR_3115  (mitochondria)
   Genes: ACADVL or ACADM or ACAD9

12. (No1) (HMR_3115No1)
   6.825e-06 prot_P49748 [extracellular] + pmet_HMR_3115 [mitochondria] -> (2E)-octadecenoyl-CoA [mitochondria] + FADH2 [mitochondria]
   Genes: ACADVL

13. (No1) (HMR_3116No1)
   (2E)-octadecenoyl-CoA [mitochondria] + H2O [mitochondria] + 4.9017e-08 prot_P30084 [extracellular] + 4.9017e-08 prot_P40939 [extracellular] + 4.9017e-08 prot_Q08426 [extracellular] -> 3-hydroxyoctadecanoyl-CoA [mitochondria]
   Genes: HADHA and EHHADH and ECHS1

14. (No1) (HMR_3117No1)
   3-hydroxyoctadecanoyl-CoA [mitochondria] + NAD+ [mitochondria] + 1.5288e-07 prot_P40939 [extracellular] + 1.5288e-07 prot_Q16836 [extracellular] + 1.5288e-07 prot_Q99714 [extracellular] -> 3-oxooctadecanoyl-CoA [mitochondria] + H+ [mitochondria] + NADH [mitochondria]
   Genes: HSD17B10 and HADHA and HADH

15. (No1) (HMR_3118No1)
   3-oxooctadecanoyl-CoA [mitochondria] + CoA [mitochondria] + 1.8769e-05 prot_P40939 [extracellular] + 1.8769e-05 prot_P42765 [extracellular] + 1.8769e-05 prot_P55084 [extracellular] -> acetyl-CoA [mitochondria] + palmitoyl-CoA [mitochondria]
   Genes: HADHA and HADHB and ACAA2

16. (arm) (arm_HMR_3121)
   FAD + palmitoyl-CoA -> pmet_HMR_3121  (mitochondria)
   Genes: ACADVL or ACADM or ACAD9

17. (No1) (HMR_3121No1)
   0.00012801 prot_P49748 [extracellular] + pmet_HMR_3121 [mitochondria] -> (2E)-hexadecenoyl-CoA [mitochondria] + FADH2 [mitochondria]
   Genes: ACADVL

18. (No1) (HMR_3122No1)
   (2E)-hexadecenoyl-CoA [mitochondria] + H2O [mitochondria] + 4.9017e-08 prot_P30084 [extracellular] + 4.9017e-08 prot_P40939 [extracellular] + 4.9017e-08 prot_Q08426 [extracellular] -> (S)-3-hydroxyhexadecanoyl-CoA [mitochondria]
   Genes: HADHA and EHHADH and ECHS1

19. (No1) (HMR_3123No1)
   (S)-3-hydroxyhexadecanoyl-CoA [mitochondria] + NAD+ [mitochondria] + 1.5288e-07 prot_P40939 [extracellular] + 1.5288e-07 prot_Q16836 [extracellular] + 1.5288e-07 prot_Q99714 [extracellular] -> 3-oxopalmitoyl-CoA [mitochondria] + H+ [mitochondria] + NADH [mitochondria]
   Genes: HSD17B10 and HADHA and HADH

20. (No1) (HMR_3125No1)
   3-oxopalmitoyl-CoA [mitochondria] + CoA [mitochondria] + 1.8769e-05 prot_P40939 [extracellular] + 1.8769e-05 prot_P42765 [extracellular] + 1.8769e-05 prot_P55084 [extracellular] -> acetyl-CoA [mitochondria] + myristoyl-CoA [mitochondria]
   Genes: HADHA and HADHB and ACAA2

21. (arm) (arm_HMR_3128)
   FAD + myristoyl-CoA -> pmet_HMR_3128  (mitochondria)
   Genes: ACADVL or ACADM or ACAD9

22. (No1) (HMR_3128No1)
   6.825e-06 prot_P49748 [extracellular] + pmet_HMR_3128 [mitochondria] -> (2E)-tetradecenoyl-CoA [mitochondria] + FADH2 [mitochondria]
   Genes: ACADVL

23. (No1) (HMR_3129No1)
   (2E)-tetradecenoyl-CoA [mitochondria] + H2O [mitochondria] + 4.9017e-08 prot_P30084 [extracellular] + 4.9017e-08 prot_P40939 [extracellular] + 4.9017e-08 prot_Q08426 [extracellular] -> (S)-3-hydroxytetradecanoyl-CoA [mitochondria]
   Genes: HADHA and EHHADH and ECHS1

24. (No1) (HMR_3130No1)
   (S)-3-hydroxytetradecanoyl-CoA [mitochondria] + NAD+ [mitochondria] + 1.5288e-07 prot_P40939 [extracellular] + 1.5288e-07 prot_Q16836 [extracellular] + 1.5288e-07 prot_Q99714 [extracellular] -> 3-oxotetradecanoyl-CoA [mitochondria] + H+ [mitochondria] + NADH [mitochondria]
   Genes: HSD17B10 and HADHA and HADH

25. (No1) (HMR_3132No1)
   3-oxotetradecanoyl-CoA [mitochondria] + CoA [mitochondria] + 1.8769e-05 prot_P40939 [extracellular] + 1.8769e-05 prot_P42765 [extracellular] + 1.8769e-05 prot_P55084 [extracellular] -> acetyl-CoA [mitochondria] + lauroyl-CoA [mitochondria]
   Genes: HADHA and HADHB and ACAA2

26. (arm) (arm_HMR_3135)
   FAD + lauroyl-CoA -> pmet_HMR_3135  (mitochondria)
   Genes: ACADVL or ACADM or ACAD9

27. (No1) (HMR_3135No1)
   6.825e-06 prot_P49748 [extracellular] + pmet_HMR_3135 [mitochondria] -> (2E)-dodecenoyl-CoA [mitochondria] + FADH2 [mitochondria]
   Genes: ACADVL

28. (No1) (HMR_3136No1)
   (2E)-dodecenoyl-CoA [mitochondria] + H2O [mitochondria] + 4.9017e-08 prot_P30084 [extracellular] + 4.9017e-08 prot_P40939 [extracellular] + 4.9017e-08 prot_Q08426 [extracellular] -> (S)-3-hydroxydodecanoyl-CoA [mitochondria]
   Genes: HADHA and EHHADH and ECHS1

29. (No1) (HMR_3137No1)
   (S)-3-hydroxydodecanoyl-CoA [mitochondria] + NAD+ [mitochondria] + 1.5288e-07 prot_P40939 [extracellular] + 1.5288e-07 prot_Q16836 [extracellular] + 1.5288e-07 prot_Q99714 [extracellular] -> 3-oxododecanoyl-CoA [mitochondria] + H+ [mitochondria] + NADH [mitochondria]
   Genes: HSD17B10 and HADHA and HADH

30. (No1) (HMR_3139No1)
   3-oxododecanoyl-CoA [mitochondria] + CoA [mitochondria] + 1.8769e-05 prot_P40939 [extracellular] + 1.8769e-05 prot_P42765 [extracellular] + 1.8769e-05 prot_P55084 [extracellular] -> acetyl-CoA [mitochondria] + decanoyl-CoA [mitochondria]
   Genes: HADHA and HADHB and ACAA2

31. (arm) (arm_HMR_3142)
   decanoyl-CoA + FAD -> pmet_HMR_3142  (mitochondria)
   Genes: ACADM or ACAD9

32. (No1) (HMR_3142No1)
   2.3742e-05 prot_P11310 [extracellular] + pmet_HMR_3142 [mitochondria] -> (2E)-decenoyl-CoA [mitochondria] + FADH2 [mitochondria]
   Genes: ACADM

33. (No1) (HMR_3143No1)
   (2E)-decenoyl-CoA [mitochondria] + H2O [mitochondria] + 4.9017e-08 prot_P30084 [extracellular] + 4.9017e-08 prot_P40939 [extracellular] + 4.9017e-08 prot_Q08426 [extracellular] -> (S)-hydroxydecanoyl-CoA [mitochondria]
   Genes: HADHA and EHHADH and ECHS1

34. (No1) (HMR_3144No1)
   (S)-hydroxydecanoyl-CoA [mitochondria] + NAD+ [mitochondria] + 1.5288e-07 prot_P40939 [extracellular] + 1.5288e-07 prot_Q16836 [extracellular] + 1.5288e-07 prot_Q99714 [extracellular] -> 3-oxodecanoyl-CoA [mitochondria] + H+ [mitochondria] + NADH [mitochondria]
   Genes: HSD17B10 and HADHA and HADH

35. (No1) (HMR_3146No1)
   3-oxodecanoyl-CoA [mitochondria] + CoA [mitochondria] + 1.8769e-05 prot_P40939 [extracellular] + 1.8769e-05 prot_P42765 [extracellular] + 1.8769e-05 prot_P55084 [extracellular] -> acetyl-CoA [mitochondria] + octanoyl-CoA [mitochondria]
   Genes: HADHA and HADHB and ACAA2

36. (arm) (arm_HMR_3149)
   FAD + octanoyl-CoA -> pmet_HMR_3149  (mitochondria)
   Genes: ACADM or ACAD9

37. (No1) (HMR_3149No1)
   1.4468e-05 prot_P11310 [extracellular] + pmet_HMR_3149 [mitochondria] -> (2E)-octenoyl-CoA [mitochondria] + FADH2 [mitochondria]
   Genes: ACADM

38. (No1) (HMR_3150No1)
   (2E)-octenoyl-CoA [mitochondria] + H2O [mitochondria] + 4.9017e-08 prot_P30084 [extracellular] + 4.9017e-08 prot_P40939 [extracellular] + 4.9017e-08 prot_Q08426 [extracellular] -> (S)-hydroxyoctanoyl-CoA [mitochondria]
   Genes: HADHA and EHHADH and ECHS1

39. (No1) (HMR_3151No1)
   (S)-hydroxyoctanoyl-CoA [mitochondria] + NAD+ [mitochondria] + 1.5288e-07 prot_P40939 [extracellular] + 1.5288e-07 prot_Q16836 [extracellular] + 1.5288e-07 prot_Q99714 [extracellular] -> 3-oxooctanoyl-CoA [mitochondria] + H+ [mitochondria] + NADH [mitochondria]
   Genes: HSD17B10 and HADHA and HADH

40. (No1) (HMR_3153No1)
   3-oxooctanoyl-CoA [mitochondria] + CoA [mitochondria] + 1.8769e-05 prot_P40939 [extracellular] + 1.8769e-05 prot_P42765 [extracellular] + 1.8769e-05 prot_P55084 [extracellular] -> acetyl-CoA [mitochondria] + hexanoyl-CoA [mitochondria]
   Genes: HADHA and HADHB and ACAA2

41. (No1) (HMR_3156No1)
   FAD [mitochondria] + hexanoyl-CoA [mitochondria] + 1.6534e-05 prot_P45954 [extracellular] -> (2E)-hexenoyl-CoA [mitochondria] + FADH2 [mitochondria]
   Genes: ACADSB

42. (No1) (HMR_3157No1)
   (2E)-hexenoyl-CoA [mitochondria] + H2O [mitochondria] + 4.9017e-08 prot_P30084 [extracellular] + 4.9017e-08 prot_P40939 [extracellular] + 4.9017e-08 prot_Q08426 [extracellular] -> (S)-hydroxyhexanoyl-CoA [mitochondria]
   Genes: HADHA and EHHADH and ECHS1

43. (No1) (HMR_3158No1)
   (S)-hydroxyhexanoyl-CoA [mitochondria] + NAD+ [mitochondria] + 1.5288e-07 prot_P40939 [extracellular] + 1.5288e-07 prot_Q16836 [extracellular] + 1.5288e-07 prot_Q99714 [extracellular] -> 3-oxohexanoyl-CoA [mitochondria] + H+ [mitochondria] + NADH [mitochondria]
   Genes: HSD17B10 and HADHA and HADH

44. (No1) (HMR_3160No1)
   3-oxohexanoyl-CoA [mitochondria] + CoA [mitochondria] + 1.8769e-05 prot_P40939 [extracellular] + 1.8769e-05 prot_P42765 [extracellular] + 1.8769e-05 prot_P55084 [extracellular] -> acetyl-CoA [mitochondria] + butyryl-CoA [mitochondria]
   Genes: HADHA and HADHB and ACAA2

45. (No2) (HMR_3149No2)
   2.8637e-08 prot_Q9H845 [extracellular] + pmet_HMR_3149 [mitochondria] -> (2E)-octenoyl-CoA [mitochondria] + FADH2 [mitochondria]
   Genes: ACAD9

46. (No2) (HMR_3142No2)
   2.8637e-08 prot_Q9H845 [extracellular] + pmet_HMR_3142 [mitochondria] -> (2E)-decenoyl-CoA [mitochondria] + FADH2 [mitochondria]
   Genes: ACAD9

47. (No2) (HMR_3135No2)
   1.4468e-05 prot_P11310 [extracellular] + pmet_HMR_3135 [mitochondria] -> (2E)-dodecenoyl-CoA [mitochondria] + FADH2 [mitochondria]
   Genes: ACADM

48. (No3) (HMR_3135No3)
   2.8637e-08 prot_Q9H845 [extracellular] + pmet_HMR_3135 [mitochondria] -> (2E)-dodecenoyl-CoA [mitochondria] + FADH2 [mitochondria]
   Genes: ACAD9

49. (No2) (HMR_3128No2)
   1.4468e-05 prot_P11310 [extracellular] + pmet_HMR_3128 [mitochondria] -> (2E)-tetradecenoyl-CoA [mitochondria] + FADH2 [mitochondria]
   Genes: ACADM

50. (No3) (HMR_3128No3)
   2.8637e-08 prot_Q9H845 [extracellular] + pmet_HMR_3128 [mitochondria] -> (2E)-tetradecenoyl-CoA [mitochondria] + FADH2 [mitochondria]
   Genes: ACAD9

51. (No2) (HMR_3121No2)
   1.4468e-05 prot_P11310 [extracellular] + pmet_HMR_3121 [mitochondria] -> (2E)-hexadecenoyl-CoA [mitochondria] + FADH2 [mitochondria]
   Genes: ACADM

52. (No3) (HMR_3121No3)
   2.8637e-08 prot_Q9H845 [extracellular] + pmet_HMR_3121 [mitochondria] -> (2E)-hexadecenoyl-CoA [mitochondria] + FADH2 [mitochondria]
   Genes: ACAD9

53. (No2) (HMR_3115No2)
   1.4468e-05 prot_P11310 [extracellular] + pmet_HMR_3115 [mitochondria] -> (2E)-octadecenoyl-CoA [mitochondria] + FADH2 [mitochondria]
   Genes: ACADM

54. (No3) (HMR_3115No3)
   2.8637e-08 prot_Q9H845 [extracellular] + pmet_HMR_3115 [mitochondria] -> (2E)-octadecenoyl-CoA [mitochondria] + FADH2 [mitochondria]
   Genes: ACAD9

55. (No2) (HMR_3111No2)
   1.4468e-05 prot_P11310 [extracellular] + pmet_HMR_3111 [mitochondria] -> (2E)-eicosenoyl-CoA [mitochondria] + FADH2 [mitochondria]
   Genes: ACADM

56. (No3) (HMR_3111No3)
   2.8637e-08 prot_Q9H845 [extracellular] + pmet_HMR_3111 [mitochondria] -> (2E)-eicosenoyl-CoA [mitochondria] + FADH2 [mitochondria]
   Genes: ACAD9

57. (No2) (HMR_3107No2)
   1.4468e-05 prot_P11310 [extracellular] + pmet_HMR_3107 [mitochondria] -> (2E)-docosenoyl-CoA [mitochondria] + FADH2 [mitochondria]
   Genes: ACADM

58. (No3) (HMR_3107No3)
   2.8637e-08 prot_Q9H845 [extracellular] + pmet_HMR_3107 [mitochondria] -> (2E)-docosenoyl-CoA [mitochondria] + FADH2 [mitochondria]
   Genes: ACAD9

59. (arm) (arm_HMR_3398)
   (9E)-tetradecenoyl-CoA + 6 CoA + 5 FAD + 6 H2O + 6 NAD+ -> pmet_HMR_3398  (mitochondria)
   Genes: ACAA1 or HSD17B10 or ACADVL or HADHA or ACADM or ECHS1 or HADHB or HADH or ACAA2 or ACAD9

60. (No1) (HMR_3398No1)
   1.8769e-05 prot_P09110 [extracellular] + pmet_HMR_3398 [mitochondria] -> 7 acetyl-CoA [mitochondria] + 5 FADH2 [mitochondria] + 6 H+ [mitochondria] + 6 NADH [mitochondria]
   Genes: ACAA1

61. (No2) (HMR_3398No2)
   9.1726e-07 prot_Q99714 [extracellular] + pmet_HMR_3398 [mitochondria] -> 7 acetyl-CoA [mitochondria] + 5 FADH2 [mitochondria] + 6 H+ [mitochondria] + 6 NADH [mitochondria]
   Genes: HSD17B10

62. (No3) (HMR_3398No3)
   6.825e-06 prot_P49748 [extracellular] + pmet_HMR_3398 [mitochondria] -> 7 acetyl-CoA [mitochondria] + 5 FADH2 [mitochondria] + 6 H+ [mitochondria] + 6 NADH [mitochondria]
   Genes: ACADVL

63. (No4) (HMR_3398No4)
   2.3837e-06 prot_P40939 [extracellular] + pmet_HMR_3398 [mitochondria] -> 7 acetyl-CoA [mitochondria] + 5 FADH2 [mitochondria] + 6 H+ [mitochondria] + 6 NADH [mitochondria]
   Genes: HADHA

64. (No5) (HMR_3398No5)
   1.4468e-05 prot_P11310 [extracellular] + pmet_HMR_3398 [mitochondria] -> 7 acetyl-CoA [mitochondria] + 5 FADH2 [mitochondria] + 6 H+ [mitochondria] + 6 NADH [mitochondria]
   Genes: ACADM

65. (No6) (HMR_3398No6)
   4.9017e-08 prot_P30084 [extracellular] + pmet_HMR_3398 [mitochondria] -> 7 acetyl-CoA [mitochondria] + 5 FADH2 [mitochondria] + 6 H+ [mitochondria] + 6 NADH [mitochondria]
   Genes: ECHS1

66. (No7) (HMR_3398No7)
   1.8769e-05 prot_P55084 [extracellular] + pmet_HMR_3398 [mitochondria] -> 7 acetyl-CoA [mitochondria] + 5 FADH2 [mitochondria] + 6 H+ [mitochondria] + 6 NADH [mitochondria]
   Genes: HADHB

67. (No8) (HMR_3398No8)
   9.1726e-07 prot_Q16836 [extracellular] + pmet_HMR_3398 [mitochondria] -> 7 acetyl-CoA [mitochondria] + 5 FADH2 [mitochondria] + 6 H+ [mitochondria] + 6 NADH [mitochondria]
   Genes: HADH

68. (No9) (HMR_3398No9)
   1.8769e-05 prot_P42765 [extracellular] + pmet_HMR_3398 [mitochondria] -> 7 acetyl-CoA [mitochondria] + 5 FADH2 [mitochondria] + 6 H+ [mitochondria] + 6 NADH [mitochondria]
   Genes: ACAA2

69. (No10) (HMR_3398No10)
   2.8637e-08 prot_Q9H845 [extracellular] + pmet_HMR_3398 [mitochondria] -> 7 acetyl-CoA [mitochondria] + 5 FADH2 [mitochondria] + 6 H+ [mitochondria] + 6 NADH [mitochondria]
   Genes: ACAD9

70. (arm) (arm_HMR_3406)
   (13Z)-octadecenoyl-CoA + 8 CoA + 7 FAD + 8 H2O + 8 NAD+ -> pmet_HMR_3406  (mitochondria)
   Genes: ACAA1 or HSD17B10 or ACADVL or HADHA or ACADM or ECHS1 or HADHB or HADH or ACAA2 or ACAD9

71. (No1) (HMR_3406No1)
   1.8769e-05 prot_P09110 [extracellular] + pmet_HMR_3406 [mitochondria] -> 9 acetyl-CoA [mitochondria] + 7 FADH2 [mitochondria] + 8 H+ [mitochondria] + 8 NADH [mitochondria]
   Genes: ACAA1

72. (No2) (HMR_3406No2)
   1.223e-06 prot_Q99714 [extracellular] + pmet_HMR_3406 [mitochondria] -> 9 acetyl-CoA [mitochondria] + 7 FADH2 [mitochondria] + 8 H+ [mitochondria] + 8 NADH [mitochondria]
   Genes: HSD17B10

73. (No3) (HMR_3406No3)
   6.825e-06 prot_P49748 [extracellular] + pmet_HMR_3406 [mitochondria] -> 9 acetyl-CoA [mitochondria] + 7 FADH2 [mitochondria] + 8 H+ [mitochondria] + 8 NADH [mitochondria]
   Genes: ACADVL

74. (No4) (HMR_3406No4)
   2.3837e-06 prot_P40939 [extracellular] + pmet_HMR_3406 [mitochondria] -> 9 acetyl-CoA [mitochondria] + 7 FADH2 [mitochondria] + 8 H+ [mitochondria] + 8 NADH [mitochondria]
   Genes: HADHA

75. (No5) (HMR_3406No5)
   1.4468e-05 prot_P11310 [extracellular] + pmet_HMR_3406 [mitochondria] -> 9 acetyl-CoA [mitochondria] + 7 FADH2 [mitochondria] + 8 H+ [mitochondria] + 8 NADH [mitochondria]
   Genes: ACADM

76. (No6) (HMR_3406No6)
   4.9017e-08 prot_P30084 [extracellular] + pmet_HMR_3406 [mitochondria] -> 9 acetyl-CoA [mitochondria] + 7 FADH2 [mitochondria] + 8 H+ [mitochondria] + 8 NADH [mitochondria]
   Genes: ECHS1

77. (No7) (HMR_3406No7)
   1.8769e-05 prot_P55084 [extracellular] + pmet_HMR_3406 [mitochondria] -> 9 acetyl-CoA [mitochondria] + 7 FADH2 [mitochondria] + 8 H+ [mitochondria] + 8 NADH [mitochondria]
   Genes: HADHB

78. (No8) (HMR_3406No8)
   1.223e-06 prot_Q16836 [extracellular] + pmet_HMR_3406 [mitochondria] -> 9 acetyl-CoA [mitochondria] + 7 FADH2 [mitochondria] + 8 H+ [mitochondria] + 8 NADH [mitochondria]
   Genes: HADH

79. (No9) (HMR_3406No9)
   1.8769e-05 prot_P42765 [extracellular] + pmet_HMR_3406 [mitochondria] -> 9 acetyl-CoA [mitochondria] + 7 FADH2 [mitochondria] + 8 H+ [mitochondria] + 8 NADH [mitochondria]
   Genes: ACAA2

80. (No10) (HMR_3406No10)
   2.8637e-08 prot_Q9H845 [extracellular] + pmet_HMR_3406 [mitochondria] -> 9 acetyl-CoA [mitochondria] + 7 FADH2 [mitochondria] + 8 H+ [mitochondria] + 8 NADH [mitochondria]
   Genes: ACAD9

81. (arm) (arm_HMR_3407)
   (9E)-octadecenoyl-CoA + 8 CoA + 7 FAD + 8 H2O + 8 NAD+ -> pmet_HMR_3407  (mitochondria)
   Genes: ACAA1 or HSD17B10 or ACADVL or HADHA or ACADM or ECHS1 or HADHB or HADH or ACAA2 or ACAD9

82. (No1) (HMR_3407No1)
   1.8769e-05 prot_P09110 [extracellular] + pmet_HMR_3407 [mitochondria] -> 9 acetyl-CoA [mitochondria] + 7 FADH2 [mitochondria] + 8 H+ [mitochondria] + 8 NADH [mitochondria]
   Genes: ACAA1

83. (No2) (HMR_3407No2)
   1.223e-06 prot_Q99714 [extracellular] + pmet_HMR_3407 [mitochondria] -> 9 acetyl-CoA [mitochondria] + 7 FADH2 [mitochondria] + 8 H+ [mitochondria] + 8 NADH [mitochondria]
   Genes: HSD17B10

84. (No3) (HMR_3407No3)
   6.825e-06 prot_P49748 [extracellular] + pmet_HMR_3407 [mitochondria] -> 9 acetyl-CoA [mitochondria] + 7 FADH2 [mitochondria] + 8 H+ [mitochondria] + 8 NADH [mitochondria]
   Genes: ACADVL

85. (No4) (HMR_3407No4)
   2.3837e-06 prot_P40939 [extracellular] + pmet_HMR_3407 [mitochondria] -> 9 acetyl-CoA [mitochondria] + 7 FADH2 [mitochondria] + 8 H+ [mitochondria] + 8 NADH [mitochondria]
   Genes: HADHA

86. (No5) (HMR_3407No5)
   1.4468e-05 prot_P11310 [extracellular] + pmet_HMR_3407 [mitochondria] -> 9 acetyl-CoA [mitochondria] + 7 FADH2 [mitochondria] + 8 H+ [mitochondria] + 8 NADH [mitochondria]
   Genes: ACADM

87. (No6) (HMR_3407No6)
   4.9017e-08 prot_P30084 [extracellular] + pmet_HMR_3407 [mitochondria] -> 9 acetyl-CoA [mitochondria] + 7 FADH2 [mitochondria] + 8 H+ [mitochondria] + 8 NADH [mitochondria]
   Genes: ECHS1

88. (No7) (HMR_3407No7)
   1.8769e-05 prot_P55084 [extracellular] + pmet_HMR_3407 [mitochondria] -> 9 acetyl-CoA [mitochondria] + 7 FADH2 [mitochondria] + 8 H+ [mitochondria] + 8 NADH [mitochondria]
   Genes: HADHB

89. (No8) (HMR_3407No8)
   1.223e-06 prot_Q16836 [extracellular] + pmet_HMR_3407 [mitochondria] -> 9 acetyl-CoA [mitochondria] + 7 FADH2 [mitochondria] + 8 H+ [mitochondria] + 8 NADH [mitochondria]
   Genes: HADH

90. (No9) (HMR_3407No9)
   1.8769e-05 prot_P42765 [extracellular] + pmet_HMR_3407 [mitochondria] -> 9 acetyl-CoA [mitochondria] + 7 FADH2 [mitochondria] + 8 H+ [mitochondria] + 8 NADH [mitochondria]
   Genes: ACAA2

91. (No10) (HMR_3407No10)
   2.8637e-08 prot_Q9H845 [extracellular] + pmet_HMR_3407 [mitochondria] -> 9 acetyl-CoA [mitochondria] + 7 FADH2 [mitochondria] + 8 H+ [mitochondria] + 8 NADH [mitochondria]
   Genes: ACAD9

92. (arm) (arm_HMR_3408)
   (7Z)-octadecenoyl-CoA + 8 CoA + 7 FAD + 8 H2O + 8 NAD+ -> pmet_HMR_3408  (mitochondria)
   Genes: ACAA1 or HSD17B10 or ACADVL or HADHA or ACADM or ECHS1 or HADHB or HADH or ACAA2 or ACAD9

93. (No1) (HMR_3408No1)
   1.8769e-05 prot_P09110 [extracellular] + pmet_HMR_3408 [mitochondria] -> 9 acetyl-CoA [mitochondria] + 7 FADH2 [mitochondria] + 8 H+ [mitochondria] + 8 NADH [mitochondria]
   Genes: ACAA1

94. (No2) (HMR_3408No2)
   1.223e-06 prot_Q99714 [extracellular] + pmet_HMR_3408 [mitochondria] -> 9 acetyl-CoA [mitochondria] + 7 FADH2 [mitochondria] + 8 H+ [mitochondria] + 8 NADH [mitochondria]
   Genes: HSD17B10

95. (No3) (HMR_3408No3)
   6.825e-06 prot_P49748 [extracellular] + pmet_HMR_3408 [mitochondria] -> 9 acetyl-CoA [mitochondria] + 7 FADH2 [mitochondria] + 8 H+ [mitochondria] + 8 NADH [mitochondria]
   Genes: ACADVL

96. (No4) (HMR_3408No4)
   2.3837e-06 prot_P40939 [extracellular] + pmet_HMR_3408 [mitochondria] -> 9 acetyl-CoA [mitochondria] + 7 FADH2 [mitochondria] + 8 H+ [mitochondria] + 8 NADH [mitochondria]
   Genes: HADHA

97. (No5) (HMR_3408No5)
   1.4468e-05 prot_P11310 [extracellular] + pmet_HMR_3408 [mitochondria] -> 9 acetyl-CoA [mitochondria] + 7 FADH2 [mitochondria] + 8 H+ [mitochondria] + 8 NADH [mitochondria]
   Genes: ACADM

98. (No6) (HMR_3408No6)
   4.9017e-08 prot_P30084 [extracellular] + pmet_HMR_3408 [mitochondria] -> 9 acetyl-CoA [mitochondria] + 7 FADH2 [mitochondria] + 8 H+ [mitochondria] + 8 NADH [mitochondria]
   Genes: ECHS1

99. (No7) (HMR_3408No7)
   1.8769e-05 prot_P55084 [extracellular] + pmet_HMR_3408 [mitochondria] -> 9 acetyl-CoA [mitochondria] + 7 FADH2 [mitochondria] + 8 H+ [mitochondria] + 8 NADH [mitochondria]
   Genes: HADHB

100. (No8) (HMR_3408No8)
   1.223e-06 prot_Q16836 [extracellular] + pmet_HMR_3408 [mitochondria] -> 9 acetyl-CoA [mitochondria] + 7 FADH2 [mitochondria] + 8 H+ [mitochondria] + 8 NADH [mitochondria]
   Genes: HADH

101. (No9) (HMR_3408No9)
   1.8769e-05 prot_P42765 [extracellular] + pmet_HMR_3408 [mitochondria] -> 9 acetyl-CoA [mitochondria] + 7 FADH2 [mitochondria] + 8 H+ [mitochondria] + 8 NADH [mitochondria]
   Genes: ACAA2

102. (No10) (HMR_3408No10)
   2.8637e-08 prot_Q9H845 [extracellular] + pmet_HMR_3408 [mitochondria] -> 9 acetyl-CoA [mitochondria] + 7 FADH2 [mitochondria] + 8 H+ [mitochondria] + 8 NADH [mitochondria]
   Genes: ACAD9

103. (arm) (arm_HMR_3409)
   (6Z,9Z)-octadecadienoyl-CoA + 8 CoA + 6 FAD + 8 H2O + 8 NAD+ -> pmet_HMR_3409  (mitochondria)
   Genes: ACAA1 or HSD17B10 or ACADVL or HADHA or ACADM or ECHS1 or HADHB or HADH or ACAA2 or ACAD9

104. (No1) (HMR_3409No1)
   1.8769e-05 prot_P09110 [extracellular] + pmet_HMR_3409 [mitochondria] -> 9 acetyl-CoA [mitochondria] + 6 FADH2 [mitochondria] + 8 H+ [mitochondria] + 8 NADH [mitochondria]
   Genes: ACAA1

105. (No2) (HMR_3409No2)
   1.223e-06 prot_Q99714 [extracellular] + pmet_HMR_3409 [mitochondria] -> 9 acetyl-CoA [mitochondria] + 6 FADH2 [mitochondria] + 8 H+ [mitochondria] + 8 NADH [mitochondria]
   Genes: HSD17B10

106. (No3) (HMR_3409No3)
   6.825e-06 prot_P49748 [extracellular] + pmet_HMR_3409 [mitochondria] -> 9 acetyl-CoA [mitochondria] + 6 FADH2 [mitochondria] + 8 H+ [mitochondria] + 8 NADH [mitochondria]
   Genes: ACADVL

107. (No4) (HMR_3409No4)
   2.3837e-06 prot_P40939 [extracellular] + pmet_HMR_3409 [mitochondria] -> 9 acetyl-CoA [mitochondria] + 6 FADH2 [mitochondria] + 8 H+ [mitochondria] + 8 NADH [mitochondria]
   Genes: HADHA

108. (No5) (HMR_3409No5)
   1.4468e-05 prot_P11310 [extracellular] + pmet_HMR_3409 [mitochondria] -> 9 acetyl-CoA [mitochondria] + 6 FADH2 [mitochondria] + 8 H+ [mitochondria] + 8 NADH [mitochondria]
   Genes: ACADM

109. (No6) (HMR_3409No6)
   4.9017e-08 prot_P30084 [extracellular] + pmet_HMR_3409 [mitochondria] -> 9 acetyl-CoA [mitochondria] + 6 FADH2 [mitochondria] + 8 H+ [mitochondria] + 8 NADH [mitochondria]
   Genes: ECHS1

110. (No7) (HMR_3409No7)
   1.8769e-05 prot_P55084 [extracellular] + pmet_HMR_3409 [mitochondria] -> 9 acetyl-CoA [mitochondria] + 6 FADH2 [mitochondria] + 8 H+ [mitochondria] + 8 NADH [mitochondria]
   Genes: HADHB

111. (No8) (HMR_3409No8)
   1.223e-06 prot_Q16836 [extracellular] + pmet_HMR_3409 [mitochondria] -> 9 acetyl-CoA [mitochondria] + 6 FADH2 [mitochondria] + 8 H+ [mitochondria] + 8 NADH [mitochondria]
   Genes: HADH

112. (No9) (HMR_3409No9)
   1.8769e-05 prot_P42765 [extracellular] + pmet_HMR_3409 [mitochondria] -> 9 acetyl-CoA [mitochondria] + 6 FADH2 [mitochondria] + 8 H+ [mitochondria] + 8 NADH [mitochondria]
   Genes: ACAA2

113. (No10) (HMR_3409No10)
   2.8637e-08 prot_Q9H845 [extracellular] + pmet_HMR_3409 [mitochondria] -> 9 acetyl-CoA [mitochondria] + 6 FADH2 [mitochondria] + 8 H+ [mitochondria] + 8 NADH [mitochondria]
   Genes: ACAD9

114. (arm) (arm_HMR_3411)
   9-eicosenoyl-CoA + 9 CoA + 8 FAD + 9 H2O + 9 NAD+ -> pmet_HMR_3411  (mitochondria)
   Genes: ACAA1 or HSD17B10 or ACADVL or HADHA or ACADM or ECHS1 or HADHB or HADH or ACAA2 or ACAD9

115. (No1) (HMR_3411No1)
   1.8769e-05 prot_P09110 [extracellular] + pmet_HMR_3411 [mitochondria] -> 10 acetyl-CoA [mitochondria] + 8 FADH2 [mitochondria] + 9 H+ [mitochondria] + 9 NADH [mitochondria]
   Genes: ACAA1

116. (No2) (HMR_3411No2)
   1.3759e-06 prot_Q99714 [extracellular] + pmet_HMR_3411 [mitochondria] -> 10 acetyl-CoA [mitochondria] + 8 FADH2 [mitochondria] + 9 H+ [mitochondria] + 9 NADH [mitochondria]
   Genes: HSD17B10

117. (No3) (HMR_3411No3)
   6.825e-06 prot_P49748 [extracellular] + pmet_HMR_3411 [mitochondria] -> 10 acetyl-CoA [mitochondria] + 8 FADH2 [mitochondria] + 9 H+ [mitochondria] + 9 NADH [mitochondria]
   Genes: ACADVL

118. (No4) (HMR_3411No4)
   2.3837e-06 prot_P40939 [extracellular] + pmet_HMR_3411 [mitochondria] -> 10 acetyl-CoA [mitochondria] + 8 FADH2 [mitochondria] + 9 H+ [mitochondria] + 9 NADH [mitochondria]
   Genes: HADHA

119. (No5) (HMR_3411No5)
   1.4468e-05 prot_P11310 [extracellular] + pmet_HMR_3411 [mitochondria] -> 10 acetyl-CoA [mitochondria] + 8 FADH2 [mitochondria] + 9 H+ [mitochondria] + 9 NADH [mitochondria]
   Genes: ACADM

120. (No6) (HMR_3411No6)
   4.9017e-08 prot_P30084 [extracellular] + pmet_HMR_3411 [mitochondria] -> 10 acetyl-CoA [mitochondria] + 8 FADH2 [mitochondria] + 9 H+ [mitochondria] + 9 NADH [mitochondria]
   Genes: ECHS1

121. (No7) (HMR_3411No7)
   1.8769e-05 prot_P55084 [extracellular] + pmet_HMR_3411 [mitochondria] -> 10 acetyl-CoA [mitochondria] + 8 FADH2 [mitochondria] + 9 H+ [mitochondria] + 9 NADH [mitochondria]
   Genes: HADHB

122. (No8) (HMR_3411No8)
   1.3759e-06 prot_Q16836 [extracellular] + pmet_HMR_3411 [mitochondria] -> 10 acetyl-CoA [mitochondria] + 8 FADH2 [mitochondria] + 9 H+ [mitochondria] + 9 NADH [mitochondria]
   Genes: HADH

123. (No9) (HMR_3411No9)
   1.8769e-05 prot_P42765 [extracellular] + pmet_HMR_3411 [mitochondria] -> 10 acetyl-CoA [mitochondria] + 8 FADH2 [mitochondria] + 9 H+ [mitochondria] + 9 NADH [mitochondria]
   Genes: ACAA2

124. (No10) (HMR_3411No10)
   2.8637e-08 prot_Q9H845 [extracellular] + pmet_HMR_3411 [mitochondria] -> 10 acetyl-CoA [mitochondria] + 8 FADH2 [mitochondria] + 9 H+ [mitochondria] + 9 NADH [mitochondria]
   Genes: ACAD9

125. (arm) (arm_HMR_3413)
   (8Z,11Z)-eicosadienoyl-CoA + 9 CoA + 7 FAD + 9 H2O + 9 NAD+ -> pmet_HMR_3413  (mitochondria)
   Genes: ACAA1 or HSD17B10 or ACADVL or HADHA or ACADM or ECHS1 or HADHB or HADH or ACAA2 or ACAD9

126. (No1) (HMR_3413No1)
   1.8769e-05 prot_P09110 [extracellular] + pmet_HMR_3413 [mitochondria] -> 10 acetyl-CoA [mitochondria] + 7 FADH2 [mitochondria] + 9 H+ [mitochondria] + 9 NADH [mitochondria]
   Genes: ACAA1

127. (No2) (HMR_3413No2)
   1.3759e-06 prot_Q99714 [extracellular] + pmet_HMR_3413 [mitochondria] -> 10 acetyl-CoA [mitochondria] + 7 FADH2 [mitochondria] + 9 H+ [mitochondria] + 9 NADH [mitochondria]
   Genes: HSD17B10

128. (No3) (HMR_3413No3)
   6.825e-06 prot_P49748 [extracellular] + pmet_HMR_3413 [mitochondria] -> 10 acetyl-CoA [mitochondria] + 7 FADH2 [mitochondria] + 9 H+ [mitochondria] + 9 NADH [mitochondria]
   Genes: ACADVL

129. (No4) (HMR_3413No4)
   2.3837e-06 prot_P40939 [extracellular] + pmet_HMR_3413 [mitochondria] -> 10 acetyl-CoA [mitochondria] + 7 FADH2 [mitochondria] + 9 H+ [mitochondria] + 9 NADH [mitochondria]
   Genes: HADHA

130. (No5) (HMR_3413No5)
   1.4468e-05 prot_P11310 [extracellular] + pmet_HMR_3413 [mitochondria] -> 10 acetyl-CoA [mitochondria] + 7 FADH2 [mitochondria] + 9 H+ [mitochondria] + 9 NADH [mitochondria]
   Genes: ACADM

131. (No6) (HMR_3413No6)
   4.9017e-08 prot_P30084 [extracellular] + pmet_HMR_3413 [mitochondria] -> 10 acetyl-CoA [mitochondria] + 7 FADH2 [mitochondria] + 9 H+ [mitochondria] + 9 NADH [mitochondria]
   Genes: ECHS1

132. (No7) (HMR_3413No7)
   1.8769e-05 prot_P55084 [extracellular] + pmet_HMR_3413 [mitochondria] -> 10 acetyl-CoA [mitochondria] + 7 FADH2 [mitochondria] + 9 H+ [mitochondria] + 9 NADH [mitochondria]
   Genes: HADHB

133. (No8) (HMR_3413No8)
   1.3759e-06 prot_Q16836 [extracellular] + pmet_HMR_3413 [mitochondria] -> 10 acetyl-CoA [mitochondria] + 7 FADH2 [mitochondria] + 9 H+ [mitochondria] + 9 NADH [mitochondria]
   Genes: HADH

134. (No9) (HMR_3413No9)
   1.8769e-05 prot_P42765 [extracellular] + pmet_HMR_3413 [mitochondria] -> 10 acetyl-CoA [mitochondria] + 7 FADH2 [mitochondria] + 9 H+ [mitochondria] + 9 NADH [mitochondria]
   Genes: ACAA2

135. (No10) (HMR_3413No10)
   2.8637e-08 prot_Q9H845 [extracellular] + pmet_HMR_3413 [mitochondria] -> 10 acetyl-CoA [mitochondria] + 7 FADH2 [mitochondria] + 9 H+ [mitochondria] + 9 NADH [mitochondria]
   Genes: ACAD9

136. (arm) (arm_HMR_3414)
   (5Z,8Z,11Z)-eicosatrienoyl-CoA + 9 CoA + 6 FAD + 9 H2O + 9 NAD+ -> pmet_HMR_3414  (mitochondria)
   Genes: ACAA1 or HSD17B10 or ACADVL or HADHA or ACADM or ECHS1 or HADHB or HADH or ACAA2 or ACAD9

137. (No1) (HMR_3414No1)
   1.8769e-05 prot_P09110 [extracellular] + pmet_HMR_3414 [mitochondria] -> 10 acetyl-CoA [mitochondria] + 6 FADH2 [mitochondria] + 9 H+ [mitochondria] + 9 NADH [mitochondria]
   Genes: ACAA1

138. (No2) (HMR_3414No2)
   1.3759e-06 prot_Q99714 [extracellular] + pmet_HMR_3414 [mitochondria] -> 10 acetyl-CoA [mitochondria] + 6 FADH2 [mitochondria] + 9 H+ [mitochondria] + 9 NADH [mitochondria]
   Genes: HSD17B10

139. (No3) (HMR_3414No3)
   6.825e-06 prot_P49748 [extracellular] + pmet_HMR_3414 [mitochondria] -> 10 acetyl-CoA [mitochondria] + 6 FADH2 [mitochondria] + 9 H+ [mitochondria] + 9 NADH [mitochondria]
   Genes: ACADVL

140. (No4) (HMR_3414No4)
   2.3837e-06 prot_P40939 [extracellular] + pmet_HMR_3414 [mitochondria] -> 10 acetyl-CoA [mitochondria] + 6 FADH2 [mitochondria] + 9 H+ [mitochondria] + 9 NADH [mitochondria]
   Genes: HADHA

141. (No5) (HMR_3414No5)
   1.4468e-05 prot_P11310 [extracellular] + pmet_HMR_3414 [mitochondria] -> 10 acetyl-CoA [mitochondria] + 6 FADH2 [mitochondria] + 9 H+ [mitochondria] + 9 NADH [mitochondria]
   Genes: ACADM

142. (No6) (HMR_3414No6)
   4.9017e-08 prot_P30084 [extracellular] + pmet_HMR_3414 [mitochondria] -> 10 acetyl-CoA [mitochondria] + 6 FADH2 [mitochondria] + 9 H+ [mitochondria] + 9 NADH [mitochondria]
   Genes: ECHS1

143. (No7) (HMR_3414No7)
   1.8769e-05 prot_P55084 [extracellular] + pmet_HMR_3414 [mitochondria] -> 10 acetyl-CoA [mitochondria] + 6 FADH2 [mitochondria] + 9 H+ [mitochondria] + 9 NADH [mitochondria]
   Genes: HADHB

144. (No8) (HMR_3414No8)
   1.3759e-06 prot_Q16836 [extracellular] + pmet_HMR_3414 [mitochondria] -> 10 acetyl-CoA [mitochondria] + 6 FADH2 [mitochondria] + 9 H+ [mitochondria] + 9 NADH [mitochondria]
   Genes: HADH

145. (No9) (HMR_3414No9)
   1.8769e-05 prot_P42765 [extracellular] + pmet_HMR_3414 [mitochondria] -> 10 acetyl-CoA [mitochondria] + 6 FADH2 [mitochondria] + 9 H+ [mitochondria] + 9 NADH [mitochondria]
   Genes: ACAA2

146. (No10) (HMR_3414No10)
   2.8637e-08 prot_Q9H845 [extracellular] + pmet_HMR_3414 [mitochondria] -> 10 acetyl-CoA [mitochondria] + 6 FADH2 [mitochondria] + 9 H+ [mitochondria] + 9 NADH [mitochondria]
   Genes: ACAD9

147. (arm) (arm_HMR_3416)
   (11Z)-docosenoyl-CoA + 10 CoA + 9 FAD + 10 H2O + 10 NAD+ -> pmet_HMR_3416  (mitochondria)
   Genes: ACAA1 or HSD17B10 or ACADVL or HADHA or ACADM or ECHS1 or HADHB or HADH or ACAA2 or ACAD9

148. (No1) (HMR_3416No1)
   1.8769e-05 prot_P09110 [extracellular] + pmet_HMR_3416 [mitochondria] -> 11 acetyl-CoA [mitochondria] + 9 FADH2 [mitochondria] + 10 H+ [mitochondria] + 10 NADH [mitochondria]
   Genes: ACAA1

149. (No2) (HMR_3416No2)
   1.5288e-06 prot_Q99714 [extracellular] + pmet_HMR_3416 [mitochondria] -> 11 acetyl-CoA [mitochondria] + 9 FADH2 [mitochondria] + 10 H+ [mitochondria] + 10 NADH [mitochondria]
   Genes: HSD17B10

150. (No3) (HMR_3416No3)
   6.825e-06 prot_P49748 [extracellular] + pmet_HMR_3416 [mitochondria] -> 11 acetyl-CoA [mitochondria] + 9 FADH2 [mitochondria] + 10 H+ [mitochondria] + 10 NADH [mitochondria]
   Genes: ACADVL

151. (No4) (HMR_3416No4)
   2.3837e-06 prot_P40939 [extracellular] + pmet_HMR_3416 [mitochondria] -> 11 acetyl-CoA [mitochondria] + 9 FADH2 [mitochondria] + 10 H+ [mitochondria] + 10 NADH [mitochondria]
   Genes: HADHA

152. (No5) (HMR_3416No5)
   1.4468e-05 prot_P11310 [extracellular] + pmet_HMR_3416 [mitochondria] -> 11 acetyl-CoA [mitochondria] + 9 FADH2 [mitochondria] + 10 H+ [mitochondria] + 10 NADH [mitochondria]
   Genes: ACADM

153. (No6) (HMR_3416No6)
   4.9017e-08 prot_P30084 [extracellular] + pmet_HMR_3416 [mitochondria] -> 11 acetyl-CoA [mitochondria] + 9 FADH2 [mitochondria] + 10 H+ [mitochondria] + 10 NADH [mitochondria]
   Genes: ECHS1

154. (No7) (HMR_3416No7)
   1.8769e-05 prot_P55084 [extracellular] + pmet_HMR_3416 [mitochondria] -> 11 acetyl-CoA [mitochondria] + 9 FADH2 [mitochondria] + 10 H+ [mitochondria] + 10 NADH [mitochondria]
   Genes: HADHB

155. (No8) (HMR_3416No8)
   1.5288e-06 prot_Q16836 [extracellular] + pmet_HMR_3416 [mitochondria] -> 11 acetyl-CoA [mitochondria] + 9 FADH2 [mitochondria] + 10 H+ [mitochondria] + 10 NADH [mitochondria]
   Genes: HADH

156. (No9) (HMR_3416No9)
   1.8769e-05 prot_P42765 [extracellular] + pmet_HMR_3416 [mitochondria] -> 11 acetyl-CoA [mitochondria] + 9 FADH2 [mitochondria] + 10 H+ [mitochondria] + 10 NADH [mitochondria]
   Genes: ACAA2